One subsystem of Path2Models BMID000000141128, a genome-scale metabolic model of Pantoea sp. (strain At-9b): 15 reactions and 23 genes.
The model assigns no subsystems; reactions are grouped by the KEGG pathway of their KEGG reaction, so a group may be only a fragment of its pathway. Arrows are two-way because the pipeline did not curate directions.

reaction | equation | compartment | EC | gene rule | PMID
UDP-N-acetylmuramoyl-L-alanyl-D-glutamyl-meso-2,6-diaminoheptanedioate:D-alanyl-D-alanine ligase(ADP-forming) | H(+) + UDP-N-acetylmuramoyl-L-alanyl-D-glutamyl-6-carboxy-L-lysyl-D-alanyl-D-alanine + ADP + phosphate <=> UDP-N-acetylmuramoyl-L-alanyl-D-gamma-glutamyl-meso-2,6-diaminoheptanedioate(4-) + ATP + D-alanyl-D-alanine | intracellular | 6.3.2.10, 6.3.2.15 | Pat9b_0660 or MetaCyc_GI0L_686_MONOMER | -
D-alanine:D-alanine ligase (ADP-forming) | H(+) + D-alanyl-D-alanine + ADP + phosphate <=> 2 D-alanine zwitterion + ATP | intracellular | 6.3.2.4 | Pat9b_0666 or Pat9b_3469 or MetaCyc_GI0L_692_MONOMER or MetaCyc_GI0L_3554_MONOMER | -
UDP-N-acetylmuramoyl-L-alanyl-D-glutamyl-L-lysine:alanyl-D-alanine ligase (ADP-forming) | H(+) + ADP + UDP-N-acetyl-alpha-D-muramoyl-L-alanyl-gamma-D-glutamyl-L-lysyl-D-alanyl-D-alanine + phosphate <=> ATP + D-alanyl-D-alanine + UDP-N-acetylmuramoyl-L-alanyl-D-gamma-glutamyl-L-lysine(3-) | intracellular | 6.3.2.10 | Pat9b_0660 | -
UDP-N-acetylmuramoyl-L-alanyl-D-glutamate:(L)-meso-2,6-diaminoheptanedioate gamma-ligase (ADP-forming) | H(+) + UDP-N-acetylmuramoyl-L-alanyl-D-gamma-glutamyl-meso-2,6-diaminoheptanedioate(4-) + ADP + phosphate <=> ATP + meso-2,6-diaminopimelic acid dizwitterion + UDP-N-acetylmuramoyl-L-alanyl-D-glutamate(4-) | intracellular | 6.3.2.13 | Pat9b_0659 or MetaCyc_GI0L_685_MONOMER | -
UDP-N-acetylmuramoyl-L-alanine:D-glutamate ligase(ADP-forming) | H(+) + ADP + phosphate + UDP-N-acetylmuramoyl-L-alanyl-D-glutamate(4-) <=> UDP-N-acetylmuramoyl-L-alaninate(3-) + ATP + D-glutamate | intracellular | 6.3.2.9 | Pat9b_0662 or MetaCyc_GI0L_688_MONOMER | -
UDP-N-acetylmuramate:L-alanine ligase (ADP-forming) | H(+) + UDP-N-acetylmuramoyl-L-alaninate(3-) + ADP + phosphate <=> ATP + L-alanine zwitterion + UDP-N-acetyl-alpha-D-muramate | intracellular | 6.3.2.8 | Pat9b_0665 or MetaCyc_GI0L_691_MONOMER | -
UDP-N-acetylmuramate:NADP+ oxidoreductase | H(+) + NADH(2-) + UDP-N-acetyl-3-O-(1-carboxylatovinyl)-alpha-D-glucosamine <=> UDP-N-acetyl-alpha-D-muramate + NAD(+) | intracellular | 1.1.1.158 | Pat9b_0199 | -
UDP-N-acetylmuramate:NADP+ oxidoreductase | H(+) + UDP-N-acetyl-3-O-(1-carboxylatovinyl)-alpha-D-glucosamine + NADPH <=> NADP(+) + UDP-N-acetyl-alpha-D-muramate | intracellular | 1.1.1.158 | Pat9b_0199 or MetaCyc_GI0L_209_MONOMER | -
undecaprenyl-diphosphate phosphohydrolase | H2O + Undecaprenyl diphosphate <=> H(+) + ditrans,octacis-undecaprenyl phosphate + phosphate | intracellular | 3.6.1.27 | Pat9b_3395 or MetaCyc_GI0L_1326_MONOMER | -
UDPMurAc(oyl-L-Ala-D-gamma-Glu-L-Lys-D-Ala-D-Ala):undecaprenyl-phosphate phospho-N-acetylmuramoyl-pentapeptide-transferase | undecaprenyldiphosphonato-N-acetylmuramoyl-L-alanyl-D-gamma-glutamyl-L-lysyl-D-alanyl-D-alanine + UMP(2-) <=> UDP-N-acetyl-alpha-D-muramoyl-L-alanyl-gamma-D-glutamyl-L-lysyl-D-alanyl-D-alanine + ditrans,octacis-undecaprenyl phosphate | intracellular | 2.7.8.13 | Pat9b_0661 | -
UDP-N-acetylmuramoyl-L-alanyl-gamma-D-glutamyl-meso-2,6-diaminopimeloyl-D-alanyl-D-alanine:undecaprenyl-phosphate phospho-N-acetylmuramoyl-pentapeptide-transferase | UDP-N-acetylmuramoyl-L-alanyl-D-glutamyl-6-carboxy-L-lysyl-D-alanyl-D-alanine + ditrans,octacis-undecaprenyl phosphate <=> N-acetylmuramoyl-L-alanyl-D-glutamyl-meso-2,6-diaminopimelyl-D-alanyl-D-alanine-diphosphoundecaprenol + UMP(2-) | intracellular | 2.7.8.13 | Pat9b_0661 or MetaCyc_GI0L_687_MONOMER | -
UDP-N-acetyl-D-glucosamine:undecaprenyl-diphospho-N-acetylmuramoyl-L-alanyl-gamma-D-glutamyl-meso-2,6-diaminopimeloyl-D-alanyl-D-alanine 4-beta-N-acetylglucosaminlytransferase | H(+) + N-acetylmuramoyl-L-alanyl-D-glutamyl-meso-2,6-diaminopimelyl-D-alanyl-D-alanine-diphosphoundecaprenyl-N-acetylglucosamine + UDP <=> N-acetylmuramoyl-L-alanyl-D-glutamyl-meso-2,6-diaminopimelyl-D-alanyl-D-alanine-diphosphoundecaprenol + UDP-N-acetyl-alpha-D-glucosamine(2-) | intracellular | 2.4.1.227 | Pat9b_0664 or MetaCyc_GI0L_690_MONOMER | -
Phosphoenolpyruvate:UDP-N-acetyl-D-glucosamine 1-carboxyvinyl-transferase | UDP-N-acetyl-alpha-D-glucosamine(2-) + phosphoenolpyruvate <=> UDP-N-acetyl-3-O-(1-carboxylatovinyl)-alpha-D-glucosamine + phosphate | intracellular | 2.5.1.7 | Pat9b_0475 or MetaCyc_GI0L_495_MONOMER | -
UDP-N-acetyl-D-glucosamine:N-acetyl-alpha-D-muramyl(oyl-L-Ala-gamma-D-Glu-L-Lys-D-Ala-D-Ala)-diphosphoundecaprenol 4-beta-N-acetylglucosaminlytransferase | H(+) + undecaprenyldiphosphonato-N-acetyl-(N-acetylglucosaminyl)muramoyl-L-alanyl-gamma-D-glutamyl-L-lysyl-D-alanyl-D-alanine + UDP <=> undecaprenyldiphosphonato-N-acetylmuramoyl-L-alanyl-D-gamma-glutamyl-L-lysyl-D-alanyl-D-alanine + UDP-N-acetyl-alpha-D-glucosamine(2-) | intracellular | 2.4.1.227 | Pat9b_0664 | -
ATP:undecaprenol phosphotransferase | H(+) + ADP + ditrans,octacis-undecaprenyl phosphate <=> ATP + di-trans,poly-cis-undecaprenol | intracellular | 2.7.1.66 | MetaCyc_GI0L_3479_MONOMER | -

Genes: Pat9b_0660, MetaCyc_GI0L_686_MONOMER, Pat9b_0659, MetaCyc_GI0L_685_MONOMER, Pat9b_0665, MetaCyc_GI0L_691_MONOMER, Pat9b_0662, MetaCyc_GI0L_688_MONOMER, Pat9b_0666, Pat9b_3469, MetaCyc_GI0L_692_MONOMER, MetaCyc_GI0L_3554_MONOMER, Pat9b_0475, MetaCyc_GI0L_495_MONOMER, Pat9b_0199, MetaCyc_GI0L_209_MONOMER, Pat9b_3395, MetaCyc_GI0L_1326_MONOMER, Pat9b_0664, Pat9b_0661, MetaCyc_GI0L_687_MONOMER, MetaCyc_GI0L_690_MONOMER, MetaCyc_GI0L_3479_MONOMER

Subsystem: Peptidoglycan biosynthesis